AGORA2 Salmonella enterica subsp enterica serovar Enteritidis str 648900 1 16: Tetrahydrobiopterin metabolism
Organism: Salmonella enterica subsp enterica serovar Enteritidis str 648900 1 16
3 reactions and 2 genes.

1. 6, 7-Dihydropteridine Reductase, EC 1.5.1.34
   6,7-dihydrobiopterin + proton + Nicotinamide adenine dinucleotide - reduced => Nicotinamide adenine dinucleotide + 5,6,7,8-tetrahydrobiopterin  (cytosol)
   Genes: SEEE0116_RS35165

2. GTP Cyclohydrolase I, EC 3.5.4.16
   GTP + Water => 7,8-dihydroneopterin 3-triphosphate(4-) + Formate + proton  (cytosol)
   Genes: 984222.3.2805_1.peg

3. NADPH:6, 7-Dihydropteridine Oxidoreductase Ec:1.5.1.34
   6,7-dihydrobiopterin + proton + Nicotinamide adenine dinucleotide phosphate - reduced => Nicotinamide adenine dinucleotide phosphate + 5,6,7,8-tetrahydrobiopterin  (cytosol)
   Genes: SEEE0116_RS35165